Acacae.tcds.top4.gramPosN.cim8.manual (NoraBeier/cAAMsGEMs_of_SIHUMIx): Carbohydrate Metabolism
Organism: an organism or community that the file does not name
4 reactions and 4 genes.
The model file names no subsystems; reactions are grouped by the subsystem or pathway that their identifiers have in BiGG, VMH, KEGG or MetaCyc, so a group may be only a fragment of its pathway.

1. Arabino-3-hexulose-6-P Isomerase
   D-Fructose 6-phosphate => Arabino-3-hexulose-6-P  (cytosol)
   Genes: lcl_CP036345_1_prot_QMW70076_1_331

2. Ribulose-5-P Synthetase
   Arabino-3-hexulose-6-P => Formaldehyde + D-Ribulose 5-phosphate  (cytosol)
   Genes: lcl_CP036345_1_prot_QMW71434_1_1795

3. N-acetyl-D-mannosamine kinase
   N-Acetyl-D-mannosamine + ATP => N-Acetyl-D-mannosamine 6-phosphate + ADP + H+  (cytosol)
   Genes: lcl_CP036345_1_prot_QMW70396_1_677

4. Phosphoglycolate phosphatase
   2-Phosphoglycolate + H2O => Glycolate + Phosphate  (cytosol)
   Genes: lcl_CP036345_1_prot_QMW70738_1_1039